Path2Models BMID000000141302: Styrene degradation
Organism: Corynebacterium variabile (strain DSM 44702 / JCM 12073 / NCIMB 30131)
5 reactions and 3 genes.
The model assigns no subsystems; reactions are grouped by the KEGG pathway of their KEGG reaction, so a group may be only a fragment of its pathway. Arrows are two-way because the pipeline did not curate directions.

- H(+) + H2O + 2-phenylacetamide <=> H(+) + NH4(+) + phenylacetate in the intracellular. 2-phenylacetamide amidohydrolase (EC 3.5.1.4), encoded by CVAR_1317.
- H2O + acrylamide <=> acrylate + NH4(+) in the intracellular. R05551 (EC 3.5.1.4, 3.5.1.49), encoded by CVAR_1317 or MetaCyc_GHOU_1375_MONOMER.
- H(+) + 2 H2O + acrylonitrile <=> H(+) + acrylate + NH4(+) in the intracellular. Acrylonitrile aminohydrolase (EC 3.5.5.1, 3.5.5.5, 3.5.5.7), no gene assigned.
- H2O + acrylonitrile <=> acrylamide in the intracellular. acrylamide hydro-lyase (EC 4.2.1.66, 4.2.1.84), no gene assigned.
- H2O + 4-fumarylacetoacetate(2-) <=> H(+) + acetoacetate + fumarate(2-) in the intracellular. 4-fumarylacetoacetate fumarylhydrolase (EC 3.7.1.2), encoded by MetaCyc_GHOU_530_MONOMER.

Genes: CVAR_1317, MetaCyc_GHOU_1375_MONOMER, MetaCyc_GHOU_530_MONOMER